One subsystem of filtered-Reactions.tbl (DriesClose/Validation-PaRMMoSaHN), a genome-scale metabolic model of an organism or community that the file does not name: 4 reactions and 4 genes.

- H+ + Acetone + NADPH ⇌ NADP + 2-Propanol in the cytosol. Propan-2-ol:NADP+ oxidoreductase (EC 1.1.1.80), encoded by BPNJPA_12155.
- CO2 + H+ + Acetyl-CoA + 2 Reducedferredoxin ⇌ Pyruvate + CoA + 2 Oxidizedferredoxin in the cytosol. pyruvate ferredoxin oxidoreductase (EC 1.2.7.1, 1.2.7.2), encoded by BPNJPA_04440.
- Pyruvate + 2 H+ + CoA + FMN → CO2 + Acetyl-CoA + FMNH2 in the cytosol. PDH2 (EC 1.2.7.1, 1.2.7.2), encoded by BPNJPA_04440.
- CoA + 2-Oxobutyrate + 2 Oxidizedferredoxin → CO2 + H+ + Propionyl-CoA + 2 Reducedferredoxin in the cytosol. 2-oxobutanoate:ferredoxin 2-oxidoreductase (CoA-propionylating) (EC 1.2.7.1, 1.2.7.2), encoded by BPNJPA_01530 or BPNJPA_04975.

Genes: BPNJPA_12155, BPNJPA_04440, BPNJPA_01530, BPNJPA_04975

Subsystem: isopropanol biosynthesis (engineered)